One subsystem of AGORA2 Moraxella catarrhalis 46P47B1, a genome-scale metabolic model of Moraxella catarrhalis 46P47B1, version 2.01: 4 reactions and 5 genes.
Reactions are grouped by the subsystem they have in other AGORA2 strains.

1. Adenine Phosphoribosyltransferase, EC 2.4.2.7, 2.4.2.8
   Adenine + 5-Phospho-alpha-D-ribose 1-diphosphate -> AMP + Diphosphate  (cytoplasm)
   Genes: DQN50_RS02960 or E9M_RS00575

2. Guanine Phosphoribosyltransferase, EC 2.4.2.22, 2.4.2.7, 2.4.2.8
   Guanine + 5-Phospho-alpha-D-ribose 1-diphosphate -> GMP + Diphosphate  (cytoplasm)
   Genes: E9M_RS02540

3. Hypoxanthine Phosphoribosyltransferase (Hypoxanthine), EC 2.4.2.8
   Hypoxanthine + 5-Phospho-alpha-D-ribose 1-diphosphate -> IMP + Diphosphate  (cytoplasm)
   Genes: E9M_RS02540

4. uracil phosphoribosyltransferase, EC 2.4.2.9
   5-Phospho-alpha-D-ribose 1-diphosphate + uracil -> Diphosphate + UMP  (cytoplasm)
   Genes: unknown gene and (upp or E9M_RS04860)

Subsystem: Nucleotide salvage pathway